Glutathione metabolism in Gluconacetobacter xylinus (strain NBRC 3288 / BCRC 11682 / LMG 1693)
Subsystem of Path2Models BMID000000140334, a genome-scale metabolic model of Gluconacetobacter xylinus (strain NBRC 3288 / BCRC 11682 / LMG 1693). It holds 21 reactions and 37 genes.
The model assigns no subsystems; reactions are grouped by the KEGG pathway of their KEGG reaction, so a group may be only a fragment of its pathway. Arrows are two-way because the pipeline did not curate directions.

1. D-glucose-6-phosphate:NADP+ 1-oxidoreductase (MNXR2456_i), EC 1.1.1.49
   H(+) + 6-O-phosphono-D-glucono-1,5-lactone + NADPH ⇌ NADP(+) + beta-D-glucose 6-phosphate(2-)  (intracellular)
   Genes: GLX_08120 or GLX_19760 or GLX_20730 or MetaCyc_GHBT_825_MONOMER or MetaCyc_GHBT_2027_MONOMER or MetaCyc_GHBT_2126_MONOMER
   KEGG R00835, R02736

2. 6-phospho-D-gluconate:NADP+ 2-oxidoreductase (decarboxylating) (MNXR2793_i), EC 1.1.1.-, 1.1.1.44
   CO(2) + D-ribulose 5-phosphate(2-) + NADPH ⇌ 6-phosphonatooxy-D-gluconate + NADP(+)  (intracellular)
   Genes: GLX_20720 or MetaCyc_GHBT_2125_MONOMER
   KEGG R01528

3. 6-phospho-D-gluconate:NADP+ 2-oxidoreductase (MNXR4191_i), EC 1.1.1.43
   H(+) + 6-phospho-2-dehydro-D-gluconate(3-) + NADPH ⇌ 6-phosphonatooxy-D-gluconate + NADP(+)  (intracellular)
   Genes: MetaCyc_GHBT_1154_MONOMER
   KEGG R02034

4. Isocitrate:NADP+ oxidoreductase (decarboxylating) (MNXR31729_i), EC 1.1.1.42
   CO(2) + 2-oxoglutarate + NADPH ⇌ NADP(+) + isocitrate(3-)  (intracellular)
   Genes: GLX_15100 or GLX_27020
   KEGG R00267

5. glutathione:NADP+ oxidoreductase (MNXR2826_i), EC 1.6.4.2, 1.8.1.7
   H(+) + glutathione disulfide(2-) + NADPH ⇌ NADP(+) + 2 glutathione  (intracellular)
   Genes: GLX_25330 or MetaCyc_GHBT_2600_MONOMER
   KEGG R00115

6. glutathione:hydrogen-peroxide oxidoreductase (MNXR2828_i), EC 1.11.1.9
   hydrogen peroxide + 2 glutathione ⇌ glutathione disulfide(2-) + 2 H2O  (intracellular)
   Genes: GLX_26330 or MetaCyc_GHBT_2701_MONOMER
   KEGG R00274

7. glutathione:lipid-hydroperoxide oxidoreductase (MNXR59453_i), EC 1.11.1.12
   lipid + glutathione disulfide(2-) + 2 H2O ⇌ alkyl hydroperoxide + 2 glutathione  (intracellular)
   Genes: MetaCyc_GHBT_2701_MONOMER
   KEGG R03167

8. gamma-L-glutamyl-L-cysteine:glycine ligase (ADP-forming) (MNXR2832_i), EC 6.3.2.3
   H(+) + glutathione + ADP + phosphate ⇌ glycine + ATP + L-gamma-glutamyl-L-cysteinate(1-)  (intracellular)
   Genes: GLX_26180 or MetaCyc_GHBT_2686_MONOMER
   KEGG R00497

9. L-glutamate:L-cysteine gamma-ligase (ADP-forming) (MNXR32879_i), EC 6.3.2.2
   H(+) + L-gamma-glutamyl-L-cysteinate(1-) + ADP + phosphate ⇌ ATP + L-cysteine zwitterion + L-glutamate  (intracellular)
   Genes: GLX_06340 or MetaCyc_GHBT_644_MONOMER
   KEGG R00894

10. L-cysteinylglycine dipeptidase (MNXR718_i), EC 3.4.11.1, 3.4.11.2, 3.4.11.23, 3.4.13.-, 3.4.13.18, 3.4.13.3
   H2O + L-cysteinylglycine ⇌ glycine + L-cysteine zwitterion  (intracellular)
   Genes: GLX_09820 or GLX_26710
   KEGG R00899

11. R04951 (MNXR15854_i), EC 3.4.11.1, 3.4.11.2, 3.4.11.23, 3.4.13.-
   H2O + R-S-Cysteinylglycine ⇌ S-alkyl-L-cysteine + glycine  (intracellular)
   Genes: GLX_09820 or GLX_26710
   KEGG R04951

12. (5-Glutamyl)-peptide:amino-acid 5-glutamyltransferase (MNXR48635_i), EC 2.3.2.2
   H2O + R-S-Glutathione ⇌ H(+) + R-S-Cysteinylglycine + L-glutamate  (intracellular)
   Genes: GLX_11170 or GLX_24690 or GLX_26960
   KEGG R03916

13. glutathione gamma-glutamylaminopeptidase (MNXR31648_i), EC 2.3.2.2, 3.4.11.4, 3.4.19.13
   H2O + glutathione ⇌ L-cysteinylglycine + L-glutamate  (intracellular)
   Genes: GLX_11170 or GLX_24690 or GLX_26960
   KEGG R00494

14. glutathione:L-amino-acid 5-glutamyltransferase (MNXR54737_i), EC 2.3.2.2
   H(+) + an L-amino acid + glutathione ⇌ 5-L-glutamyl amino acid + L-cysteinylglycine  (intracellular)
   Genes: GLX_11170 or GLX_24690 or GLX_26960 or MetaCyc_GHBT_1140_MONOMER or MetaCyc_GHBT_2534_MONOMER or MetaCyc_GHBT_2764_MONOMER
   KEGG R01262

15. (5-L-Glutamyl)-L-amino-acid 5-glutamyltransferase (cyclizing) (MNXR54280_i), EC 2.3.2.4
   H(+) + an L-amino acid + 5-oxo-L-prolinate ⇌ 5-L-glutamyl amino acid  (intracellular)
   KEGG R03749

16. 5-oxo-L-proline amidohydrolase (ATP-hydrolysing) (MNXR33124_i), EC 3.5.2.9
   2 H2O + ATP + 5-oxo-L-prolinate ⇌ H(+) + ADP + L-glutamate + phosphate  (intracellular)
   KEGG R00251

17. RX:glutathione R-transferase (MNXR51629_i), EC 2.5.1.18
   hexyl group + R-S-Glutathione ⇌ glutathione + RX  (intracellular)
   Genes: GLX_11670 or GLX_14290 or GLX_22580 or GLX_23500 or GLX_24060 or GLX_24800
   KEGG R03522

18. L-ornithine carboxy-lyase (putrescine-forming) (MNXR3986_i), EC 4.1.1.17
   H(+) + L-ornithinium(1+) ⇌ putrescine + CO(2)  (intracellular)
   Genes: GLX_19300 or MetaCyc_GHBT_1981_MONOMER
   KEGG R00670

19. S-adenosylmethioninamine:putrescine 3-aminopropyltransferase (MNXR4892_i), EC 2.5.1.16
   H(+) + spermidine(3+) + 5'-S-methyl-5'-thioadenosine ⇌ putrescine + S-adenosylmethioninaminium  (intracellular)
   Genes: GLX_24480 or MetaCyc_GHBT_2513_MONOMER
   KEGG R01920

20. S-adenosylmethioninamine:spermidine 3-aminopropyltransferase (MNXR4895_i), EC 2.5.1.16, 2.5.1.22
   H(+) + 5'-S-methyl-5'-thioadenosine + spermine(4+) ⇌ spermidine(3+) + S-adenosylmethioninaminium  (intracellular)
   Genes: GLX_24480 or MetaCyc_GHBT_2513_MONOMER
   KEGG R02869

21. S-adenosylmethioninamine:cadaverine 3-aminopropyltransferase (MNXR60752_i), EC 2.5.1.16
   H(+) + 5'-S-methyl-5'-thioadenosine + aminopropylcadaverine ⇌ S-adenosylmethioninaminium + cadaverine  (intracellular)
   Genes: GLX_24480
   KEGG R08359

Genes: GLX_20720, MetaCyc_GHBT_2125_MONOMER, GLX_08120, GLX_19760, GLX_20730, MetaCyc_GHBT_825_MONOMER, MetaCyc_GHBT_2027_MONOMER, MetaCyc_GHBT_2126_MONOMER, GLX_24480, MetaCyc_GHBT_2513_MONOMER, GLX_19300, MetaCyc_GHBT_1981_MONOMER, GLX_11170, GLX_24690, GLX_26960, GLX_26330, MetaCyc_GHBT_2701_MONOMER, GLX_15100, GLX_27020, GLX_26180, MetaCyc_GHBT_2686_MONOMER, GLX_06340, MetaCyc_GHBT_644_MONOMER, MetaCyc_GHBT_1140_MONOMER, MetaCyc_GHBT_2534_MONOMER, MetaCyc_GHBT_2764_MONOMER, GLX_11670, GLX_14290, GLX_22580, GLX_23500, GLX_24060, GLX_24800, GLX_25330, MetaCyc_GHBT_2600_MONOMER, GLX_09820, GLX_26710, MetaCyc_GHBT_1154_MONOMER